One subsystem of Model Exported from COBRA Toolbox (hongzhonglu/yeast_GEM_multi_omics_analysis), a genome-scale metabolic model of Saccharomyces cerevisiae S288C: 48 reactions and 27 genes.

- 2 ATP + bicarbonate + H2O + L-glutamine => 2 ADP + carbamoyl phosphate + 2 H+ + L-glutamate + phosphate in the cytoplasm. carbamoyl-phosphate synthase (glutamine-hydrolysing), encoded by URA2 and CPA2 and CPA1.
- carbamoyl phosphate + L-aspartate => H+ + N-carbamoyl-L-aspartate + phosphate in the cytoplasm. aspartate carbamoyltransferase, encoded by URA2.
- (S)-dihydroorotate + H2O <=> H+ + N-carbamoyl-L-aspartate in the cytoplasm. dihydroorotase, encoded by URA4.
- dCMP + H+ + H2O <=> ammonium + dUMP in the cytoplasm. dCMP deaminase, encoded by DCD1.
- 5,10-methylenetetrahydrofolate + dUMP => dihydrofolic acid + dTMP in the cytoplasm. thymidylate synthase, encoded by CDC21.
- dUMP + H2O => 2'-deoxyuridine + phosphate in the cytoplasm. 5'-nucleotidase (dUMP), no gene assigned.
- 2'-deoxyuridine + ATP => ADP + dUMP + H+ in the cytoplasm. deoxyuridine kinase (ATP:deoxyuridine), no gene assigned.
- (S)-dihydroorotate + fumarate => orotate + succinate in the cytoplasm. dihydoorotic acid dehydrogenase, encoded by URA1.
- diphosphate + orotidine 5'-(dihydrogen phosphate) <=> orotate + PRPP in the cytoplasm. orotate phosphoribosyltransferase, encoded by URA5 or URA10.
- PRPP + uracil => diphosphate + UMP in the cytoplasm. uracil phosphoribosyltransferase, encoded by FUR1.
- ATP + UMP => ADP + UDP in the cytoplasm. UMP kinase, encoded by URA6.
- ATP + dTDP => ADP + dTTP in the cytoplasm. nucleoside diphosphate kinase, encoded by YNK1.
- ATP + dUDP <=> ADP + dUTP in the cytoplasm. nucleoside diphosphate kinase, encoded by YNK1.
- ATP + UDP => ADP + UTP in the cytoplasm. nucleoside-diphosphate kinase (ATP:UDP), encoded by YNK1.
- ATP + H2O + L-glutamine + UTP => ADP + CTP + 2 H+ + L-glutamate + phosphate in the cytoplasm. CTP synthase (glutamine), encoded by URA7 or URA8.
- CTP + H+ + TRX1 => dCTP + H2O + TRX1 disulphide in the cytoplasm. ribonucleoside-triphosphate reductase (CTP), encoded by TRX2. alternative MetaNetX ID MNXR137378 (PR #220) | model.S(601,742) curated (PR #222)
- ammonium + ATP + UTP => ADP + CTP + 2 H+ + phosphate in the cytoplasm. CTP synthase (NH3), encoded by URA7 or URA8.
- H+ + UTP + TRX1 => dUTP + H2O + TRX1 disulphide in the cytoplasm. ribonucleoside-triphosphate reductase (UTP), encoded by TRX2. alternative MetaNetX ID MNXR137379 (PR #220) | model.S(601,744) curated (PR #222)
- H+ + orotidine 5'-(dihydrogen phosphate) => carbon dioxide + UMP in the cytoplasm. orotidine-5'-phosphate decarboxylase, encoded by URA3.
- CDP + H+ + TRX1 => dCDP + H2O + TRX1 disulphide in the cytoplasm. ribonucleotide reductase, encoded by RNR1 or RNR4 or RNR3 or RNR2. alternative MetaNetX ID MNXR137339 (PR #220) | model.S(607,748) curated (PR #222)
- CMP + H2O => cytosine + ribose-5-phosphate in the cytoplasm. CMP nucleosidase, no gene assigned.
- cytosine + H+ + H2O => ammonium + uracil in the cytoplasm. cytosine deaminase, encoded by FCY1.
- ribose-5-phosphate + uracil <=> H2O + pseudouridine 5'-phosphate in the cytoplasm. yUMP synthetase, encoded by DEG1 or PUS2 or PUS4 or PUS1.
- phosphate + uridine <=> alpha-D-ribose 1-phosphate(2-) + uracil in the cytoplasm. pyrimidine-nucleoside phosphorylase (uracil), no gene assigned.
- ATP + CMP => ADP + CDP in the cytoplasm. cytidylate kinase (CMP), encoded by URA6.
- ATP + CDP => ADP + CTP in the cytoplasm. nucleoside diphosphate kinase, encoded by YNK1.
- CDP + H+ + TRX1 => dCDP + H2O + TRX1 disulphide in the cytoplasm. ribonucleotide reductase, encoded by RNR1 or RNR4 or RNR3 or RNR2. alternative MetaNetX ID MNXR137339 (PR #220) | model.S(601,747) curated (PR #222)
- ATP + dCDP => ADP + dCTP in the cytoplasm. nucleoside diphosphate kinase, encoded by YNK1.
- ATP + dCMP <=> ADP + dCDP in the cytoplasm. cytidylate kinase (dCMP), encoded by URA6.
- H2O + uridine 2'-phosphate => phosphate + uridine in the cytoplasm. alkaline phosphatase, no gene assigned.
- ATP + uridine => ADP + H+ + UMP in the cytoplasm. uridine kinase (ATP:uridine), encoded by DAS2 or URK1.
- GTP + uridine => GDP + H+ + UMP in the cytoplasm. uridine kinase (GTP:uridine), encoded by DAS2 or URK1.
- H2O + 3'-UMP => phosphate + uridine in the cytoplasm. Uridine 3'-monophosphate phosphohydrolase, no gene assigned.
- H2O + cytidine 2'-phosphate => cytidine + phosphate in the cytoplasm. alkaline phosphatase, no gene assigned.
- ATP + cytidine => ADP + CMP + H+ in the cytoplasm. cytidine kinase (ATP), encoded by URK1 or DAS2. New rxns from databases curation (PR #304)
- H2O + thymidine 3'-monophosphate => phosphate + thymidine in the cytoplasm. deoxynucleotide 3'-phosphatase, no gene assigned.
- ATP + thymidine => ADP + dTMP + H+ in the cytoplasm. thymidine kinase (ATP:thymidine), no gene assigned.
- H2O + thymidine 5'-monophosphate => phosphate + thymidine in the cytoplasm. nucleotide-specific phosphatase (thymidine 5'-monophosphate), no gene assigned. added after the Biolog update (PR #149); thymidine 5'-monophosphate_P Source
- H+ + H2O + 5-methylcytosine => ammonium + thymine in the cytoplasm. 5-methylcytosine deaminase, encoded by FCY1. New rxns from databases curation (PR #304)
- ATP + CDP => ADP + CTP in the cytoplasm. nucleoside diphosphate kinase, encoded by YNK1. New rxns from databases curation (PR #304)
- ATP + dADP => ADP + dATP in the cytoplasm. nucleoside diphosphate kinase, encoded by YNK1. New rxns from databases curation (PR #304)
- ATP + dCDP => ADP + dCTP in the cytoplasm. nucleoside diphosphate kinase, encoded by YNK1. New rxns from databases curation (PR #304)
- ATP + dGDP => ADP + dGTP in the cytoplasm. nucleoside diphosphate kinase, encoded by YNK1. New rxns from databases curation (PR #304)
- ATP + dTDP => ADP + dTTP in the cytoplasm. nucleoside diphosphate kinase, encoded by YNK1. New rxns from databases curation (PR #304)
- ATP + GDP => ADP + GTP in the cytoplasm. nucleoside diphosphate kinase, encoded by YNK1. New rxns from databases curation (PR #304)
- ATP + IDP => ADP + ITP in the cytoplasm. nucleoside diphosphate kinase, encoded by YNK1. New rxns from databases curation (PR #304)
- ATP + dIDP <=> ADP + dITP in the cytoplasm. nucleoside diphosphate kinase, encoded by YNK1. New rxns from databases curation (PR #304)
- ATP + dUDP <=> ADP + dUTP in the cytoplasm. nucleoside diphosphate kinase, encoded by YNK1. New rxns from databases curation (PR #304)

Subsystem: Pyrimidine metabolism